One subsystem of B. longum H1 (complicatedZ/CGP), a genome-scale metabolic model of an organism or community that the file does not name: 11 reactions and 10 genes.
The model file names no subsystems; reactions are grouped by the subsystem or pathway that their identifiers have in BiGG, VMH, KEGG or MetaCyc, so a group may be only a fragment of its pathway.

reaction | equation | compartment | EC | gene rule | PMID
(R)-2,3-Dihydroxy-3-methylpentanoate:NADP+ oxidoreductase (isomerizing) | NADP + 2,3-Dihydroxy-3-methylvalerate <-> NADPH + H+ + (R)-3-Hydroxy-3-methyl-2-oxopentanoate | cytosol | 1.1.1.86 | EFNBMFFP_00243 or EFNBMFFP_00244 | -
L-Valine:pyruvate aminotransferase | Pyruvate + L-Valine <-> L-Alanine + 3-Methyl-2-oxobutanoate | cytosol | 2.6.1.66 | EFNBMFFP_00018 | -
acetyl-CoA:3-methyl-2-oxobutanoate C-acetyltransferase (thioester-hydrolysing, carboxymethyl-forming) | H2O + Acetyl-CoA + 3-Methyl-2-oxobutanoate -> CoA + H+ + 2-Isopropylmalate | cytosol | 2.3.3.13, 4.1.3.12 | EFNBMFFP_00287 | -
2-Isopropylmalate hydro-lyase | 2-Isopropylmalate <-> H2O + 2-Isopropylmaleate | cytosol | 4.2.1.33 | (EFNBMFFP_01688 and EFNBMFFP_01689) or EFNBMFFP_01689 or EFNBMFFP_01688 | -
3-Isopropylmalate hydro-lyase | 3-Isopropylmalate <-> H2O + 2-Isopropylmaleate | cytosol | 4.2.1.33 | (EFNBMFFP_01688 and EFNBMFFP_01689) or EFNBMFFP_01689 or EFNBMFFP_01688 | -
3-Isopropylmalate:NAD+ oxidoreductase | NAD + 3-Isopropylmalate <-> NADH + H+ + 2-isopropyl-3-oxosuccinate | cytosol | 1.1.1.85 | EFNBMFFP_00988 | -
2-Oxo-4-methyl-3-carboxypentanoate decarboxylation | H+ + 2-isopropyl-3-oxosuccinate -> CO2 + 4MOP | cytosol | - | - | -
(R)-2,3-Dihydroxy-3-methylpentanoate hydro-lyase | 2,3-Dihydroxy-3-methylvalerate -> H2O + 3MOP | cytosol | 4.2.1.9 | EFNBMFFP_00070 | -
(2R,3S)-3-methylmalate:NAD+ oxidoreductase | NADH + CO2 + 2-Oxobutyrate <-> NAD + D-erythro-3-Methylmalate | cytosol | 1.1.1.85 | EFNBMFFP_00988 | -
(R)-2,3-Dihydroxy-3-methylbutanoate:NADP+ oxidoreductase (isomerizing) | NADP + 2,3-Dihydroxy-isovalerate <-> NADPH + H+ + 2-Oxo-3-hydroxyisovalerate | cytosol | 1.1.1.86 | EFNBMFFP_00243 or EFNBMFFP_00244 | -
pyruvate:2-oxobutanoate acetaldehydetransferase (decarboxylating) | Pyruvate + H+ + 2-Oxobutyrate -> CO2 + 2-Aceto-2-hydroxybutanoate | cytosol | 2.2.1.6 | EFNBMFFP_01453 or EFNBMFFP_01454 | -

Genes: EFNBMFFP_00287, EFNBMFFP_00243, EFNBMFFP_00244, EFNBMFFP_00018, EFNBMFFP_01688, EFNBMFFP_01689, EFNBMFFP_00988, EFNBMFFP_00070, EFNBMFFP_01453, EFNBMFFP_01454

Subsystem: Valine, leucine and isoleucine biosynthesis